Generated by homology with MetaCyc database (JunGeng/Microbiota-D3): formaldehyde assimilation II (assimilatory RuMP Cycle)
Organism: Collinsella aerofaciens ATCC 25986
6 reactions and 7 genes.

1. fructose-bisphosphate aldolase;fructose-1,6-bisphosphate aldolase;D-fructose-1,6-bisphosphate D-glyceraldehyde-3-phosphate-lyase (glycerone-phosphate-forming);fructose bisphosphate aldolase;D-fructose 1,6-bisphosphate aldolase (F16ALDOLASE-RXN), EC 4.1.2.13
   beta-D-fructose 1,6-bisphosphate <=> glycerone phosphate + D-glyceraldehyde 3-phosphate  (system)
   Genes: fba [WP_006234429.1]

2. transketolase;D-fructose 6-phosphate:D-glyceraldehyde-3-phosphate glycolaldehydetransferase (2TRANSKETO-RXN), EC 2.2.1.1
   D-erythrose 4-phosphate + D-xylulose 5-phosphate <=> beta-D-fructofuranose 6-phosphate + D-glyceraldehyde 3-phosphate  (system)
   Genes: GXM19_RS04925 [WP_006235308.1] or GXM19_RS07555 [WP_006235617.1]

3. 6-phosphofructokinase;6-phosphofructose kinase (6PFRUCTPHOS-RXN), EC 2.7.1.11
   ATP + beta-D-fructofuranose 6-phosphate => ADP + beta-D-fructose 1,6-bisphosphate + H+  (system)
   Genes: GXM19_RS02365 [WP_006233968.1] or GXM19_RS06100 [WP_006234882.1]

4. transketolase;sedoheptulose-7-phosphate:D-glyceraldehyde-3-phosphate glycoaldehyde transferase (1TRANSKETO-RXN), EC 2.2.1.1
   Sedoheptulose7-phosphate + D-glyceraldehyde 3-phosphate <=> ribose-5-phosphate + D-xylulose 5-phosphate  (system)
   Genes: GXM19_RS04925 [WP_006235308.1] or GXM19_RS07555 [WP_006235617.1]

5. ribose-5-phosphate isomerase;ribose-5-phosphate isomerase A;ribose 5-phosphate isomerase (RIB5PISOM-RXN), EC 5.3.1.6
   ribose-5-phosphate <=> D-ribulose 5-phosphate  (system)
   Genes: rpiB [WP_006234151.1]

6. ribulose-phosphate 3-epimerase;ribulose phosphate 3-epimerase;pentose-5-phosphate 3-epimerase (RIBULP3EPIM-RXN), EC 5.1.3.1
   D-ribulose 5-phosphate <=> D-xylulose 5-phosphate  (system)
   Genes: rpe [WP_006236026.1]

Genes: fba, GXM19_RS02365, GXM19_RS06100, GXM19_RS04925, GXM19_RS07555, rpe, rpiB